One subsystem of galaerobicNH4 (SBRG/MetPath), a genome-scale metabolic model of Escherichia coli str. K-12 substr. MG1655: 40 reactions and 41 genes.

reaction | equation | compartment | EC | gene rule | PMID
Acetylornithine deacetylase | N2-Acetyl-L-ornithine + H2O -> Acetate + Ornithine | cytosol | 3.5.1.14, 3.5.1.16 | argE [b3957] | -
Ornithine carbamoyltransferase | Carbamoyl phosphate + Ornithine <-> L-Citrulline + H+ + Phosphate | cytosol | 2.1.3.3 | argI [b4254] or argF [b0273] | -
Argininosuccinate synthase | L-Aspartate + ATP + L-Citrulline -> AMP + N(omega)-(L-Arginino)succinate + H+ + Diphosphate | cytosol | 6.3.4.5 | argG [b3172] | -
Argininosuccinate lyase | N(omega)-(L-Arginino)succinate <-> L-Arginine + Fumarate | cytosol | 4.3.2.1 | argH [b3960] | -
Arginine decarboxylase | L-Arginine + H+ -> Agmatine + CO2 | cytosol | 4.1.1.19 | adiA [b4117] | -
Agmatinase | Agmatine + H2O -> Putrescine + Urea | cytosol | 3.5.3.11 | speB [b2937] | -
Putrescine Transaminase | 2-Oxoglutarate + Putrescine -> 4-Aminobutanal + L-Glutamate | cytosol | 2.6.1.29, 2.6.1.82 | patA [b3073] | -
Aminobutyraldehyde dehydrogenase | 4-Aminobutanal + H2O + NAD+ -> 4-Aminobutanoate + 2 H+ + NADH | cytosol | 1.2.1.-, 1.2.1.19, 1.2.1.3 | patD [b1444] | -
4-aminobutyrate transaminase | 4-Aminobutanoate + 2-Oxoglutarate -> L-Glutamate + Succinic semialdehyde | cytosol | 2.6.1.19 | gabT [b2662] or puuE [b1302] | -
N-acetylglutamate synthase | Acetyl-CoA + L-Glutamate -> N-Acetyl-L-glutamate + CoA + H+ | cytosol | 2.3.1.1 | argA [b2818] | -
Acetylglutamate kinase | N-Acetyl-L-glutamate + ATP -> N-Acetyl-L-glutamyl 5-phosphate + ADP | cytosol | 2.7.2.8 | argB [b3959] | -
N-acetyl-g-glutamyl-phosphate reductase | N-Acetyl-L-glutamate 5-semialdehyde + NADP+ + Phosphate <-> N-Acetyl-L-glutamyl 5-phosphate + H+ + NADPH | cytosol | 1.2.1.38 | argC [b3958] | -
Acetylornithine transaminase | N2-Acetyl-L-ornithine + 2-Oxoglutarate <-> N-Acetyl-L-glutamate 5-semialdehyde + L-Glutamate | cytosol | 2.6.1.11 | astC [b1748] or argD [b3359] | -
N-acetylornithine deacetylase | N-Acetyl-L-glutamate 5-semialdehyde + H2O -> Acetate + L-Glutamate 5-semialdehyde | cytosol | - | argE [b3957] | -
L-glutamate 5-semialdehyde dehydratase (spontaneous) | L-Glutamate 5-semialdehyde -> 1-Pyrroline-5-carboxylate + H+ + H2O | cytosol | - | none (spontaneous) | -
1-pyrroline-5-carboxylate dehydrogenase | 1-Pyrroline-5-carboxylate + 2 H2O + NAD+ -> L-Glutamate + H+ + NADH | cytosol | 1.2.1.88, 1.5.1.12 | putA [b1014] | -
Glutamate 5-kinase | ATP + L-Glutamate -> ADP + L-Glutamate 5-phosphate | cytosol | 2.7.2.11 | proB [b0242] | -
Glutamate-5-semialdehyde dehydrogenase | L-Glutamate 5-phosphate + H+ + NADPH -> L-Glutamate 5-semialdehyde + NADP+ + Phosphate | cytosol | 1.2.1.41 | proA [b0243] | -
Pyrroline-5-carboxylate reductase | 1-Pyrroline-5-carboxylate + 2 H+ + NADPH -> NADP+ + L-Proline | cytosol | 1.5.1.2 | proC [b0386] | -
Proline dehydrogenase | FAD + L-Proline -> 1-Pyrroline-5-carboxylate + FADH2 + H+ | cytosol | 1.5.-.-, 1.5.99.8 | putA [b1014] | -
Gamma-hydroxybutyrate dehydrogenase (NADH) | H+ + NADH + Succinic semialdehyde <-> Gamma-hydroxybutyrate + NAD+ | cytosol | 1.1.1.61 | yihU [b3882] | -
Succinate-semialdehyde dehydrogenase (NAD) | H2O + NAD+ + Succinic semialdehyde -> 2 H+ + NADH + Succinate | cytosol | 1.2.1.16, 1.2.1.24 | sad [b1525] | -
Succinate-semialdehyde dehydrogenase (NADP) | H2O + NADP+ + Succinic semialdehyde -> 2 H+ + NADPH + Succinate | cytosol | 1.2.1.16, 1.2.1.79 | gabD [b2661] or sad [b1525] | -
Spermidine synthase | S-Adenosylmethioninamine + Putrescine -> 5-Methylthioadenosine + H+ + Spermidine | cytosol | 2.5.1.16 | speE [b0121] | -
Methylthioadenosine nucleosidase | 5-Methylthioadenosine + H2O -> 5-Methylthio-D-ribose + Adenine | cytosol | 3.2.2.16, 3.2.2.9 | mtn [b0159] | -
Glutathionylspermidine synthetase | ATP + Reduced glutathione + Spermidine -> ADP + Glutathionylspermidine + H+ + Phosphate | cytosol | 6.3.1.8, 6.3.1.9 | gss [b2988] | -
Glutathionylspermidine amidase | Glutathionylspermidine + H2O -> Reduced glutathione + Spermidine | cytosol | 3.5.1.-, 3.5.1.78 | gss [b2988] | -
Spermidine acetyltransferase | Acetyl-CoA + Spermidine -> N1-Acetylspermidine + CoA + H+ | cytosol | 2.3.1.57 | speG [b1584] | -
Spermidine acetyltransferase (N8) | Acetyl-CoA + Spermidine -> CoA + H+ + N8-Acetylspermidine | cytosol | 2.3.1.57, 2.6.1.29 | speG [b1584] | -
Arginine succinyltransferase | L-Arginine + Succinyl-CoA -> CoA + H+ + N2-Succinyl-L-arginine | cytosol | 2.3.1.109 | astA [b1747] | -
Succinylarginine dihydrolase | 2 H+ + 2 H2O + N2-Succinyl-L-arginine -> CO2 + 2 Ammonium + N2-Succinyl-L-ornithine | cytosol | 3.5.3.23 | astB [b1745] | -
Succinylornithine transaminase | 2-Oxoglutarate + N2-Succinyl-L-ornithine -> L-Glutamate + N2-Succinyl-L-glutamate 5-semialdehyde | cytosol | 2.6.1.81 | astC [b1748] | -
Succinylglutamic semialdehyde dehydrogenase | H2O + NAD+ + N2-Succinyl-L-glutamate 5-semialdehyde -> 2 H+ + NADH + N2-Succinyl-L-glutamate | cytosol | 1.2.1.71 | astD [b1746] | -
Succinylglutamate desuccinylase | H2O + N2-Succinyl-L-glutamate -> L-Glutamate + Succinate | cytosol | 3.5.1.96 | astE [b1744] | -
Ornithine Decarboxylase | H+ + Ornithine -> CO2 + Putrescine | cytosol | 4.1.1.17 | speC [b2965] or speF [b0693] | -
Adenosylmethionine decarboxylase | S-Adenosyl-L-methionine + H+ -> S-Adenosylmethioninamine + CO2 | cytosol | 4.1.1.50 | speD [b0120] | -
Aminopropylcadaverine synthase | 1,5-Diaminopentane + S-Adenosylmethioninamine -> 5-Methylthioadenosine + H+ + N-3-aminopropyl-1,5-diaminopentane | cytosol | 2.5.1, 2.5.1.16 | speE [b0121] | -
Aminopeptidase (pro-gly) | H2O + L-Prolinylglycine -> Glycine + L-Proline | cytosol | - | pepA [b4260] or pepD [b0237] or pepB [b2523] or pepN [b0932] | -
Arginine decarboxylase | L-Arginine + H+ -> Agmatine + CO2 | periplasm | 4.1.1.19 | speA [b2938] | -
Carbamoyl-phosphate synthase (glutamine-hydrolysing) | 2 ATP + L-Glutamine + H2O + Bicarbonate -> 2 ADP + Carbamoyl phosphate + L-Glutamate + 2 H+ + Phosphate | cytosol | 6.3.5.5 | carA [b0032] and carB [b0033] | -

Genes: gabT, puuE, patD, argB, argA, argE, astC, argD, speD, speB, argC, pepA, pepD, pepB, pepN, speE, adiA, speA, argH, argG, astA, carA, carB, proA, yihU, proB, gss, mtn, argI, argF, speC, speF, putA, proC, patA, astB, astE, astD, speG, sad, gabD

Subsystem: Arginine and Proline Metabolism